One subsystem of Helicobacter pylori 26695 SEED model (ModelSEED/ProjectNotebooks), a genome-scale metabolic model of Helicobacter pylori 26695: 3 reactions and 2 genes.

reaction | equation | compartment | EC | gene rule | PMID
MECDPDH | NADH + H+ + 2-C-methyl-D-erythritol2-4-cyclodiphosphate → H2O + NAD + 1-Hydroxy-2-methyl-2-butenyl 4-diphosphate | cytosol | - | peg.617 | -
1-hydroxy-2-methyl-2-(E)-butenyl 4-diphosphate reductase (ipdp) | NADH + H+ + 1-Hydroxy-2-methyl-2-butenyl 4-diphosphate → H2O + NAD + Isopentenyldiphosphate | cytosol | 1.17.1.2 | peg.396 | -
1-hydroxy-2-methyl-2-(E)-butenyl 4-diphosphate reductase (dmpp) | NADH + H+ + 1-Hydroxy-2-methyl-2-butenyl 4-diphosphate → H2O + NAD + DMAPP | cytosol | 1.17.1.2 | peg.396 | -

Genes: peg.396, peg.617

Subsystem: Isoprenoid Biosynthesis